Caulobacter_crescentus_CB15_SEED_model (yw595/SEED): Isoprenoid Biosynthesis
Organism: Caulobacter vibrioides CB15
3 reactions and 2 genes.

reaction | equation | compartment | EC | gene rule | PMID
MECDPDH | NADH + H+ + 2-C-methyl-D-erythritol2-4-cyclodiphosphate → H2O + NAD + 1-Hydroxy-2-methyl-2-butenyl 4-diphosphate | cytosol | - | peg.848 | -
1-hydroxy-2-methyl-2-(E)-butenyl 4-diphosphate reductase (ipdp) | NADH + H+ + 1-Hydroxy-2-methyl-2-butenyl 4-diphosphate → H2O + NAD + Isopentenyldiphosphate | cytosol | 1.17.1.2 | peg.3335 | -
1-hydroxy-2-methyl-2-(E)-butenyl 4-diphosphate reductase (dmpp) | NADH + H+ + 1-Hydroxy-2-methyl-2-butenyl 4-diphosphate → H2O + NAD + DMAPP | cytosol | 1.17.1.2 | peg.3335 | -